One subsystem of I46 (AGStecher/OMM12-Resource), a genome-scale metabolic model of [Clostridium] innocuum: 19 reactions and 2 genes.

reaction | equation | compartment | EC | gene rule | PMID
Succinyl-CoA:acetyl-CoA C-acyltransferase | CoA + 3-Oxoadipyl-CoA => Acetyl-CoA + Succinyl-CoA | cytosol | 2.3.1.9, 2.3.1.16 | QQR26025_1 or QQR26026_1 | -
acetyl-CoA:propanoyl-CoA 2-C-acetyltransferase | Acetyl-CoA + Propionyl-CoA <=> CoA + 2-Methylacetoacetyl-CoA | cytosol | 2.3.1.9, 2.3.1.16 | QQR26025_1 or QQR26026_1 | -
butanoyl-CoA:acetyl-CoA C-butanoyltransferase | Acetyl-CoA + Butyryl-CoA <=> CoA + 3-Oxohexanoyl-CoA | cytosol | 2.3.1.9, 2.3.1.16 | QQR26025_1 or QQR26026_1 | -
Octanoyl-CoA:acetyl-CoA C-acyltransferase | Acetyl-CoA + Octanoyl-CoA <=> CoA + 3-Oxodecanoyl-CoA | cytosol | 2.3.1.9, 2.3.1.16 | QQR26025_1 or QQR26026_1 | -
myristoyl-CoA:acetylCoA C-myristoyltransferase | Acetyl-CoA + Myristoyl-CoA <=> CoA + 3-Oxopalmitoyl-CoA | cytosol | 2.3.1.9, 2.3.1.16 | QQR26025_1 or QQR26026_1 | -
Decanoyl-CoA:acetyl-CoA C-acyltransferase | Acetyl-CoA + Decanoyl-CoA <=> CoA + 3-Oxododecanoyl-CoA | cytosol | 2.3.1.9, 2.3.1.16 | QQR26025_1 or QQR26026_1 | -
Hexanoyl-CoA:acetyl-CoA C-acyltransferase | Acetyl-CoA + Hexanoyl-CoA <=> CoA + 3-Oxooctanoyl-CoA | cytosol | 2.3.1.9, 2.3.1.16 | QQR26025_1 or QQR26026_1 | -
rxn03796 | CoA + Benzoyl acetyl-CoA <=> H+ + Acetyl-CoA + Benzoyl-CoA | cytosol | 2.3.1.9, 2.3.1.16 | QQR26025_1 or QQR26026_1 | -
Acyl-CoA:acetyl-CoA C-acyltransferase | Acetyl-CoA + Acyl-CoA <=> CoA + 3-Oxoacyl-CoA | cytosol | 2.3.1.9, 2.3.1.16 | QQR26025_1 or QQR26026_1 | -
Lauroyl-CoA:acetyl-CoA C-acyltransferase | Acetyl-CoA + Lauroyl-CoA <=> CoA + 3-Oxotetradecanoyl-CoA | cytosol | 2.3.1.9, 2.3.1.16 | QQR26025_1 or QQR26026_1 | -
rxn07681 | Acetyl-CoA + OPC6-CoA <=> CoA + 3-Oxo-OPC8-CoA | cytosol | 2.3.1.9, 2.3.1.16 | QQR26025_1 or QQR26026_1 | -
rxn07685 | Acetyl-CoA + OPC4-CoA <=> CoA + 3-Oxo-OPC6-CoA | cytosol | 2.3.1.9, 2.3.1.16 | QQR26025_1 or QQR26026_1 | -
rxn07689 | Acetyl-CoA + (+)-7-Isojasmonic acid CoA <=> CoA + 3-Oxo-OPC4-CoA | cytosol | 2.3.1.9, 2.3.1.16 | QQR26025_1 or QQR26026_1 | -
rxn07727 | Acetyl-CoA + (4Z,7Z,10Z,13Z,16Z,19Z)-Docosahexaenoyl-CoA <=> CoA + (6Z,9Z,12Z,15Z,18Z,21Z)-3-Oxotetracosahexa-6,9,12,15,18,21-enoyl-CoA | cytosol | 2.3.1.9, 2.3.1.16 | QQR26025_1 or QQR26026_1 | -
rxn07743 | Acetyl-CoA + (4Z,7Z,10Z,13Z,16Z)-Docosapentaenoyl-CoA <=> CoA + (6Z,9Z,12Z,15Z,18Z)-3-Oxotetracosapenta-6,9,12,15,18-enoyl-CoA | cytosol | 2.3.1.9, 2.3.1.16 | QQR26025_1 or QQR26026_1 | -
7-methyl-3-oxo-6-octenoyl-CoA:acetyl-CoA C-acyltransferase | CoA + 7-Methyl-3-oxo-6-octenoyl-CoA <=> Acetyl-CoA + 5-Methylhex-4-enoyl-CoA | cytosol | 2.3.1.9, 2.3.1.16 | QQR26025_1 or QQR26026_1 | -
3-methylcrotonyl-CoA:acetyl-CoA C-acyltransferase | CoA + 5-Methyl-3-oxo-4-hexenoyl-CoA <=> H+ + Acetyl-CoA + Dimethylacryloyl-CoA | cytosol | 2.3.1.9, 2.3.1.16 | QQR26025_1 or QQR26026_1 | -
acetyl-CoA C-acyltransferase, putative / 3-ketoacyl-CoA thiolase, putative | CoA + 3alpha,7alpha-Dihydroxy-5beta-24-oxocholestanoyl-CoA => Propionyl-CoA + Chenodeoxyglycocholoyl-CoA | cytosol | 2.3.1.9, 2.3.1.16 | QQR26025_1 or QQR26026_1 | -
3-ketoacyl-CoA thiolase | CoA + 3-Oxostearoyl-CoA => H+ + Acetyl-CoA + Palmitoyl-CoA | cytosol | 2.3.1.9, 2.3.1.16 | QQR26025_1 or QQR26026_1 | -

Subsystem: 4-ethylphenol degradation (anaerobic)